Cardiolipin Biosynthesis CL(20:4(5Z,8Z,11Z,14Z)/18:1(9Z)/22:5(4Z,7Z,10Z,13Z,16Z)/20:4(5Z,8Z,11Z,14Z)) (SMP0072084, PW073100)

Organism: Mus musculus
Category: Metabolic

Description
Cardiolipin (CL) is an important component of the inner mitochondrial membrane where it constitutes about 20% of the total lipid composition. It is essential for the optimal function of numerous enzymes that are involved in mitochondrial energy metabolism (Wikipedia). Cardiolipin biosynthesis occurs mainly in the mitochondria, but there also exists an alternative synthesis route for CDP-diacylglycerol that takes place in the endoplasmic reticulum. This second route may supplement this pathway. All membrane-localized enzymes are coloured dark green in the image. First, dihydroxyacetone phosphate (or glycerone phosphate) from glycolysis is used by the cytosolic enzyme glycerol-3-phosphate dehydrogenase [NAD(+)] to synthesize sn-glycerol 3-phosphate. Second, the mitochondrial outer membrane enzyme glycerol-3-phosphate acyltransferase esterifies an acyl-group to the sn-1 position of sn-glycerol 3-phosphate to form 1-acyl-sn-glycerol 3-phosphate (lysophosphatidic acid or LPA). Third, the enzyme 1-acyl-sn-glycerol-3-phosphate acyltransferase converts LPA into phosphatidic acid (PA or 1,2-diacyl-sn-glycerol 3-phosphate) by esterifying an acyl-group to the sn-2 position of the glycerol backbone. PA is then transferred to the inner mitochondrial membrane to continue cardiolipin synthesis. Fourth, magnesium-dependent phosphatidate cytidylyltransferase catalyzes the conversion of PA into CDP-diacylglycerol. Fifth, CDP-diacylglycerol--glycerol-3-phosphate 3-phosphatidyltransferase synthesizes phosphatidylglycerophosphate (PGP). Sixth, phosphatidylglycerophosphatase and protein-tyrosine phosphatase dephosphorylates PGP to form phosphatidylglycerol (PG). Last, cardiolipin synthase catalyzes the synthesis of cardiolipin by transferring a phosphatidyl group from a second CDP-diacylglycerol to PG. It requires a divalent metal cation cofactor.

Proteins
Glycerol-3-phosphate acyltransferase 1, mitochondrial (Gpam, Q61586); Phosphatidylglycerophosphatase and protein-tyrosine phosphatase 1 (Ptpmt1, Q66GT5); CDP-diacylglycerol--glycerol-3-phosphate 3-phosphatidyltransferase, mitochondrial (Pgs1, Q8BHF7); Phosphatidate cytidylyltransferase 2 (Cds2, Q99L43); 1-acyl-sn-glycerol-3-phosphate acyltransferase epsilon (Agpat5, Q9D1E8); Cardiolipin synthase (CMP-forming) (Crls1, Q80ZM8); Glycerol-3-phosphate dehydrogenase [NAD(+)], cytoplasmic (Gpd1, P13707)

Metabolites
Arachidonyl-CoA; CDP-DG(20:4(5Z,8Z,11Z,14Z)/18:1(9Z)); CDP-DG(22:5(4Z,7Z,10Z,13Z,16Z)/20:4(5Z,8Z,11Z,14Z)); CL(20:4(5Z,8Z,11Z,14Z)/18:1(9Z)/22:5(4Z,7Z,10Z,13Z,16Z)/20:4(5Z,8Z,11Z,14Z)); Coenzyme A; Cytidine monophosphate; Cytidine triphosphate; Dihydroxyacetone phosphate; Glycerol 3-phosphate; Hydrogen Ion; LPA(20:4(5Z,8Z,11Z,14Z)/0:0); NAD; NADH; Oleoyl-CoA; PA(20:4(5Z,8Z,11Z,14Z)/18:1(9Z)); PG(20:4(5Z,8Z,11Z,14Z)/18:1(9Z)); PGP(20:4(5Z,8Z,11Z,14Z)/18:1(9Z)); Phosphate; Pyrophosphate; Water

Steps
1. NADH + Dihydroxyacetone phosphate + Hydrogen Ion => NAD + Glycerol 3-phosphate; catalysed by Glycerol-3-phosphate dehydrogenase [NAD(+)], cytoplasmic (Gpd1)
2. Arachidonyl-CoA + Glycerol 3-phosphate => Coenzyme A + LPA(20:4(5Z,8Z,11Z,14Z)/0:0); catalysed by Glycerol-3-phosphate acyltransferase 1, mitochondrial (Gpam)
3. LPA(20:4(5Z,8Z,11Z,14Z)/0:0) + Oleoyl-CoA => Coenzyme A + PA(20:4(5Z,8Z,11Z,14Z)/18:1(9Z)); catalysed by 1-acyl-sn-glycerol-3-phosphate acyltransferase epsilon (Agpat5)
4. Transport: PA(20:4(5Z,8Z,11Z,14Z)/18:1(9Z)) [Mitochondrial Outer Membrane] => PA(20:4(5Z,8Z,11Z,14Z)/18:1(9Z)) [Mitochondrial Inner Membrane]
5. PA(20:4(5Z,8Z,11Z,14Z)/18:1(9Z)) + Cytidine triphosphate => CDP-DG(20:4(5Z,8Z,11Z,14Z)/18:1(9Z)) + Pyrophosphate; catalysed by Phosphatidate cytidylyltransferase 2 (Cds2); EC 2.7.7.41
6. CDP-DG(20:4(5Z,8Z,11Z,14Z)/18:1(9Z)) + Glycerol 3-phosphate => Cytidine monophosphate + PGP(20:4(5Z,8Z,11Z,14Z)/18:1(9Z)); catalysed by CDP-diacylglycerol--glycerol-3-phosphate 3-phosphatidyltransferase, mitochondrial (Pgs1); EC 2.7.8.5
7. Water + PGP(20:4(5Z,8Z,11Z,14Z)/18:1(9Z)) => Phosphate + PG(20:4(5Z,8Z,11Z,14Z)/18:1(9Z)); catalysed by Phosphatidylglycerophosphatase and protein-tyrosine phosphatase 1 (Ptpmt1)
8. CDP-DG(22:5(4Z,7Z,10Z,13Z,16Z)/20:4(5Z,8Z,11Z,14Z)) + PG(20:4(5Z,8Z,11Z,14Z)/18:1(9Z)) => Cytidine monophosphate + CL(20:4(5Z,8Z,11Z,14Z)/18:1(9Z)/22:5(4Z,7Z,10Z,13Z,16Z)/20:4(5Z,8Z,11Z,14Z)); catalysed by Cardiolipin synthase (CMP-forming) (Crls1)

Linked pathways
Glycolysis via Dihydroxyacetone phosphate